Organism: Bos taurus
Category: Metabolite Pathway / Metabolic
Propagated by homology from SMP0042414

## Description
A triglyceride (TG, triacylglycerol, TAG, or triacylglyceride) is an ester derived from glycerol and three fatty acids. Triglycerides are the main constituents of body fat in humans and other animals, as well as vegetable fat. They are also present in the blood to enable the bidirectional transference of adipose fat and blood glucose from the liver, and are a major component of human skin oils (Wikipedia). De novo biosynthesis of triglycerides is also known as the phosphatidic acid pathway, and it is mainly associated with the liver and adipose tissue. All membrane-localized enzymes are coloured dark green in the image. First, dihydroxyacetone phosphate (or glycerone phosphate) from glycolysis is used by the cytosolic enzyme glycerol-3-phosphate dehydrogenase [NAD(+)] to synthesize sn-glycerol 3-phosphate. Second, the mitochondrial outer membrane enzyme glycerol-3-phosphate acyltransferase esterifies an acyl-group to the sn-1 position of sn-glycerol 3-phosphate to form 1-acyl-sn-glycerol 3-phosphate (lysophosphatidic acid or LPA). The next three steps are localized to the endoplasmic reticulum membrane. The enzyme 1-acyl-sn-glycerol-3-phosphate acyltransferase converts LPA into phosphatidic acid (1,2-diacyl-sn-glycerol 3-phosphate) by esterifying an acyl-group to the sn-2 position of the glycerol backbone. Next, magnesium-dependent phosphatidate phosphatase catalyzes the conversion of phosphatidic acid into diacylglycerol. Last, the enzyme diacylglycerol O-acyltransferase synthesizes triacylglycerol from diacylglycerol and a fatty acyl-CoA.

## Proteins
Glycerol-3-phosphate dehydrogenase [NAD(+)], cytoplasmic (GPD1, Q5EA88); Dihydroxyacetone phosphate acyltransferase (GNPAT, A4IF87); Lipin 1 (LPIN1, E1BPE8); Diacylglycerol O-acyltransferase 1 (DGAT1, Q8MK44); 1-acyl-sn-glycerol-3-phosphate acyltransferase alpha (AGPAT1, Q95JH2)

## Metabolites
Coenzyme A; DG(i-22:0/i-22:0/0:0); Dihydroxyacetone phosphate; Glycerol 3-phosphate; Hydrogen Ion; Isodocosanoyl-CoA; Isoheptadecanoyl-CoA; LPA(i-22:0/0:0); NAD; NADH; PA(i-22:0/i-22:0); Phosphate; TG(i-22:0/i-22:0/i-17:0); Water

## Reactions
1. NADH + Dihydroxyacetone phosphate + Hydrogen Ion => NAD + Glycerol 3-phosphate; enzyme: Glycerol-3-phosphate dehydrogenase [NAD(+)], cytoplasmic (GPD1)
2. Isodocosanoyl-CoA + Glycerol 3-phosphate => Coenzyme A + LPA(i-22:0/0:0); enzyme: Dihydroxyacetone phosphate acyltransferase (GNPAT)
3. Transport: LPA(i-22:0/0:0) [Mitochondrial Outer Membrane] => LPA(i-22:0/0:0) [Endoplasmic Reticulum Membrane]
4. LPA(i-22:0/0:0) + Isodocosanoyl-CoA => Coenzyme A + PA(i-22:0/i-22:0); enzyme: 1-acyl-sn-glycerol-3-phosphate acyltransferase alpha (AGPAT1)
5. Water + PA(i-22:0/i-22:0) => DG(i-22:0/i-22:0/0:0) + Phosphate; enzyme: Lipin 1 (LPIN1)
6. DG(i-22:0/i-22:0/0:0) + Isoheptadecanoyl-CoA => Coenzyme A + TG(i-22:0/i-22:0/i-17:0); enzyme: Diacylglycerol O-acyltransferase 1 (DGAT1)

## Linked pathways
Glycolysis via Dihydroxyacetone phosphate

## References
PMID 8944226, PMID 16305752, PMID 11860120, PMID 19393038, PMID 11827942, PMID 12077321

Pathway: De Novo Triacylglycerol Biosynthesis TG(i-22:0/i-22:0/i-17:0) (SMP0111671, PW112714)